A KEGG organism pathway
Organism: Mycobacterium avium subsp. paratuberculosis E1 (Prokaryotes > Bacteria > Actinomycetota > Mycobacterium)
Genes are placed on KEGG's reference pathway by orthology. The organism may not use every step.

## Reactions
D-Glucose 1-phosphate => dTDP-glucose. dTTP + D-Glucose 1-phosphate <=> Diphosphate + dTDP-glucose (R02328, EC 2.7.7.24). Catalysed by glucose-1-phosphate thymidylyltransferase: RC58_19575.
dTDP-glucose => dTDP-4-oxo-6-deoxy-D-glucose. dTDP-glucose <=> dTDP-4-oxo-6-deoxy-D-glucose + H2O (R06513, EC 4.2.1.46). Catalysed by dTDP-glucose 4,6-dehydratase: RC58_02610, RC58_21615.

This pathway is Acarbose and validamycin biosynthesis - Mycobacterium avium subsp. paratuberculosis E1.
KEGG pathway mavi00525
Class: Metabolism > Biosynthesis of other secondary metabolites
